# Two-component system - Capnocytophaga sp. H2931
KEGG pathway capq02020
Organism: Capnocytophaga sp. H2931 (Prokaryotes > Bacteria > Bacteroidota > Capnocytophaga)
Projected from a reference pathway through KEGG orthologs, so not all of it need apply to this organism.
Class: Environmental Information Processing > Signal transduction

Two-component signal transduction systems enable bacteria to sense, respond, and adapt to changes in their environment or in their intracellular state. Each two-component system consists of a sensor protein-histidine kinase (HK) and a response regulator (RR). In the prototypical two-component pathway, the sensor HK phosphorylates its own conserved His residue in response to a signal(s) in the environment. Subsequently, the phosphoryl group of HK is transferred onto a specific Asp residue on the RR. The activated RR can then effect changes in cellular physiology, often by regulating gene expression. Two-component pathways thus often enable cells to sense and respond to stimuli by inducing changes in transcription.

[Interactions and regulation (reference wiring, genes placed by orthology)]
Orthophosphate is linked to CGC52_10190 [phoR]/CGC52_04380 [phoR] (relation type not given).
CGC52_10190 [phoR]/CGC52_04380 [phoR] activates CGC52_04385 [phoB1] by phosphorylation.
CGC52_04385 [phoB1] induces expression of CGC52_08695 [ALP].

[Genes]
CGC52_10190: two-component sensor histidine kinase [K07636; EC 2.7.13.3]
CGC52_04380: two-component sensor histidine kinase [K07636; EC 2.7.13.3]
CGC52_04385: DNA-binding response regulator [K07658]
CGC52_08695: alkaline phosphatase [K01077; EC 3.1.3.1]
CGC52_02770: peptidase S1 [K04771; EC 3.4.21.107]
CGC52_00005: chromosomal replication initiation protein DnaA [K02313]
CGC52_05340: D-alanyl-D-alanine dipeptidase [K08641; EC 3.4.13.22]
CGC52_06505: glutamine synthetase type III [K01915; EC 6.3.1.2]
CGC52_04185: sigma-54-dependent Fis family transcriptional regulator [K07713]
rpoN (CGC52_04695): RNA polymerase sigma-54 factor [K03092]
CGC52_01880: cytochrome C oxidase Cbb3 [K15862; EC 7.1.1.9]
CGC52_01875: CcoQ/FixQ family Cbb3-type cytochrome c oxidase assembly chaperone [K00407]
CGC52_01870: cytochrome C oxidase subunit III [K00406]
CGC52_04485: TolC family protein [K12340]
CGC52_03990: transporter [K12340]
CGC52_06350: sugar transporter [K01991]
CGC52_00010: protein-tyrosine-phosphatase [K25307; EC 3.1.3.48]
CGC52_06345: tyrosine protein kinase [K16692; EC 2.7.10.3]
